Fusarium_graminearum_carvefungi_after_stoichiometry_correction (JorgeAEP/JorgeEspejel_MasterThesis): Galactose metabolism
Organism: Fusarium graminearum
8 reactions and 6 genes.
The model file names no subsystems; reactions are grouped by the subsystem or pathway that their identifiers have in BiGG, VMH, KEGG or MetaCyc, so a group may be only a fragment of its pathway.

- H2O + alpha-lactose -> D-galactopyranose + alpha-D-glucose in the cytosol. Lactose galactohydrolase (3.2.1.23|3.2.1.108), encoded by FGSG_03269.
- ATP(4-) + D-galactopyranose -> ADP(3-) + alpha-D-galactose 1-phosphate(2-) + H+ in the cytosol. ATP:D-galactose 1-phosphotransferase (2.7.1.6), encoded by FGSG_04085.
- alpha-D-galactose 1-phosphate(2-) + UDP-D-glucose(2-) <-> alpha-D-glucose 1-phosphate(2-) + UDP-alpha-D-galactose(2-) in the cytosol. UDP-glucose:D-galactose-1-phosphate uridylyltransferase (2.7.7.12), encoded by XP_011324239.1.
- UDP-alpha-D-galactose(2-) <-> UDP-D-glucose(2-) in the cytosol. UDP-glucose 4-epimerase UDP-D-glucose 4-epimerase (5.1.3.2) (EC 5.1.3.3), encoded by FGSG_01829.
- D-galactopyranose + glycerol <-> 3-beta-D-galactosyl-sn-glycerol + H2O in the cytosol. Galactosylglycerol galactohydrolase (3.2.1.22), encoded by XP_011315664.1 or XP_011317643.1.
- myo-Inositol + D-galactopyranose <-> alpha-D-galactosyl-(1->3)-1D-myo-inositol + H2O in the cytosol. 1-D-Galactosyl-myo-inositol galactohydrolase (3.2.1.22), encoded by XP_011315664.1 or XP_011317643.1.
- D-mannose + D-galactopyranose <-> epimelibiose + H2O in the cytosol. Epimelibiose galactohydrolase (3.2.1.22), encoded by XP_011315664.1 or XP_011317643.1.
- D-sorbitol + D-galactopyranose <-> melibiitol + H2O in the cytosol. Melibiitol galactohydrolase (3.2.1.22), encoded by XP_011315664.1 or XP_011317643.1.

Genes: FGSG_04085, XP_011324239.1, XP_011315664.1, XP_011317643.1, FGSG_03269, FGSG_01829